Transport, extracellular in an organism or community that the file does not name
Subsystem of SRR9205810.asm1 (Gibbons-Lab/2021_microbiome_course_data), a genome-scale metabolic model of an organism or community that the file does not name. It holds 34 reactions and 20 genes.
The model file names no subsystems; reactions are grouped by the subsystem or pathway that their identifiers have in BiGG, VMH, KEGG or MetaCyc, so a group may be only a fragment of its pathway.

- Acetaldehyde [extracellular space] ⇌ Acetaldehyde [cytosol]. Acetaldehyde reversible transport, spontaneous (no gene).
- N-Acetyl-L-glutamate [cytosol] ⇌ N-Acetyl-L-glutamate [extracellular space]. Transport of N-Acetyl-L-Glutamate, Diffusion, no gene assigned.
- N-Acetyl-D-mannosamine [extracellular space] + Phosphoenolpyruvate [cytosol] → N-Acetyl-D-mannosamine 6-phosphate [cytosol] + Pyruvate [cytosol]. N-acetyl-D-mannosamine transport via PTS, encoded by k141_47_62.
- 2-Oxoglutarate [extracellular space] + H+ [extracellular space] → 2-Oxoglutarate [cytosol] + H+ [cytosol]. 2 oxoglutarate reversible transport via symport, encoded by k141_41_203.
- L-Alanine [extracellular space] + H+ [extracellular space] → L-Alanine [cytosol] + H+ [cytosol]. L alanine reversible transport via proton symport, encoded by k141_51_153.
- L-Alanine [extracellular space] + Sodium [extracellular space] → L-Alanine [cytosol] + Sodium [cytosol]. Alanine-Sodium symporter, encoded by k141_51_153 or k141_51_234.
- L-Asparagine [extracellular space] + Sodium [extracellular space] → L-Asparagine [cytosol] + Sodium [cytosol]. L-asparagine transport in via sodium symport, encoded by k141_51_234.
- Benzoate [extracellular space] ⇌ Benzoate [cytosol]. Benzoate transport (diffusion), spontaneous (no gene).
- ATP [cytosol] + 2 Calcium [cytosol] + H2O [cytosol] → ADP [cytosol] + 2 Calcium [extracellular space] + H+ [extracellular space] + Phosphate [cytosol]. CAATPS, encoded by k141_2_181.
- CO2 [extracellular space] ⇌ CO2 [cytosol]. CO2 transporter via diffusion, encoded by k141_41_77 (can also be spontaneous).
- Fe2+ [extracellular space] → Fe2+ [cytosol]. Iron  II  transport, encoded by k141_16_3 or k141_42_157 or k141_47_44 or k141_61_257.
- Formate [cytosol] → Formate [extracellular space]. Formate transport via diffusion, encoded by k141_67_100.
- Glycolaldehyde [extracellular space] ⇌ Glycolaldehyde [cytosol]. Glycoaldehydye reversible transport, no gene assigned.
- D-Glyceraldehyde [extracellular space] ⇌ D-Glyceraldehyde [cytosol]. Glyceraldehyde facilitated diffusion, encoded by k141_41_77.
- Glycerol [cytosol] ⇌ Glycerol [extracellular space]. Glycerol transport via channel, encoded by k141_41_77.
- Glycine [extracellular space] + H+ [extracellular space] → Glycine [cytosol] + H+ [cytosol]. Glycine reversible transport via proton symport, encoded by k141_51_153.
- Glycine [extracellular space] + Sodium [extracellular space] → Glycine [cytosol] + Sodium [cytosol]. Glycine transport via sodium symport, encoded by k141_51_153 or k141_51_234.
- Guanine [extracellular space] ⇌ Guanine [cytosol]. Guanine transport, encoded by k141_41_33.
- H2O [extracellular space] ⇌ H2O [cytosol]. H2O transport via diffusion, encoded by k141_41_77 (can also be spontaneous).
- H+ [extracellular space] + Lactose [extracellular space] → H+ [cytosol] + Lactose [cytosol]. Lactose transport via proton symport, no gene assigned.
- H+ [extracellular space] + D-Mannose [extracellular space] → H+ [cytosol] + D-Mannose [cytosol]. D mannose transport in via proton symport, encoded by k141_36_19 or k141_51_125.
- H+ [extracellular space] + Melibiose [extracellular space] → H+ [cytosol] + Melibiose [cytosol]. Melibiose transport in via symport, no gene assigned.
- Nicotinate [extracellular space] ⇌ Nicotinate [cytosol]. Nicotinic acid transport, no gene assigned.
- H+ [extracellular space] + Sodium [cytosol] → H+ [cytosol] + Sodium [extracellular space]. Sodium proton antiporter  HNA is 11, encoded by k141_2_110 or k141_2_147 or k141_56_19 or k141_75_34.
- Nicotinamide [extracellular space] ⇌ Nicotinamide [cytosol]. Nicotinamide acid uptake, no gene assigned.
- Ammonium [extracellular space] ⇌ Ammonium [cytosol]. Ammonia reversible transport, encoded by k141_41_77.
- Nitric oxide [extracellular space] ⇌ Nitric oxide [cytosol]. NO transport (diffusion), no gene assigned.
- Octadecenoate (n-C18:1) [extracellular space] ⇌ Octadecenoate (n-C18:1) [cytosol]. Octadecenoate  n C181  transport in via uniport, no gene assigned.
- Protoheme [extracellular space] ⇌ Protoheme [cytosol]. Heme transport, no gene assigned.
- H+ [extracellular space] + Phosphate [extracellular space] → H+ [cytosol] + Phosphate [cytosol]. Phosphate reversible transport via symport, encoded by k141_51_158.
- H+ [extracellular space] + Spermidine [cytosol] → H+ [cytosol] + Spermidine [extracellular space]. Spermidine transport in via proton antiport, encoded by k141_42_15.
- Thymine [extracellular space] ⇌ Thymine [cytosol]. Thymine reversible transport via facilated diffusion, encoded by k141_41_33.
- Uracil [extracellular space] ⇌ Uracil [cytosol]. Uracil transport via facilated diffusion, encoded by k141_41_33.
- Urea [extracellular space] ⇌ Urea [cytosol]. Urea transport via facilitate diffusion, no gene assigned.